Fig3A_workspace (cristalzucsd/Achromobacter_xylosoxidans): Lipids
Organism: Achromobacter
12 reactions and 8 genes.
The model file names no subsystems; reactions are grouped by the subsystem or pathway that their identifiers have in BiGG, VMH, KEGG or MetaCyc, so a group may be only a fragment of its pathway.

1. Acetyl CoA C acyltransferase  decanoyl CoA, EC 2.3.1.16
   Acetyl-CoA + Decanoyl CoA ⇌ 3-Oxododecanoyl-CoA + CoA  (cytosol)
   Genes: G_fig_222_273_peg_4371

2. Acetyl CoA C acyltransferase  dodecanoyl CoA
   Acetyl-CoA + Dodecanoyl CoA n C120CoA ⇌ 3-Oxotetradecanoyl-CoA + CoA  (cytosol)
   Genes: G_fig_222_273_peg_4371

3. Acyl CoA dehydrogenase  2 methylbutnoyl CoA, EC 1.3.99.2
   2 2-Methylbutanoyl-CoA + O2 → 2 Trans-2-Methylbut-2-enoyl-CoA + 2 H2O  (cytosol)
   Genes: G_fig_222_273_peg_357 or G_fig_222_273_peg_465

4. Acyl CoA dehydrogenase  decanoyl CoA, EC 1.3.99.3
   Decanoyl CoA + NAD+ ⇌ Trans-Dec-2-enoyl-CoA + H+ + NADH  (cytosol)
   Genes: G_fig_222_273_peg_465

5. Acyl CoA dehydrogenase  dodecanoyl CoA
   Dodecanoyl CoA n C120CoA + NAD+ ⇌ H+ + NADH + Trans Dodec 2 enoyl CoA  (cytosol)
   Genes: G_fig_222_273_peg_465

6. 3 hydroxyacyl CoA dehydratase  3 hydroxydodecanoyl CoA, EC 4.2.1.17, 4.2.1.74
   (S)-3-Hydroxydodecanoyl-CoA ⇌ H2O + Trans Dodec 2 enoyl CoA  (cytosol)
   Genes: G_fig_222_273_peg_3725 or G_fig_222_273_peg_4817

7. Acyl-CoA dehydrogenase (hexadecanoyl-CoA)
   NAD+ + Palmitoyl-CoA (n-C16:0CoA) ⇌ H+ + Trans-Hexadec-2-enoyl-CoA + NADH  (cytosol)
   Genes: G_fig_222_273_peg_4366 or G_fig_222_273_peg_465

8. Enoyl CoA hydratase  bacterial, EC 4.2.1.17
   2-Methylprop-2-enoyl-CoA + H2O + H+ ⇌ S 3 Hydroxyisobutyryl CoA C25H38N7O18P3S  (cytosol)
   Genes: G_fig_222_273_peg_3725 or G_fig_222_273_peg_4817

9. 3 hydroxyacyl CoA dehydrogenase  acetoacetyl CoA, EC 1.1.1.35
   Acetoacetyl-CoA + H+ + NADH ⇌ S 3 Hydroxybutyryl CoA + NAD+  (cytosol)
   Genes: G_fig_222_273_peg_4370

10. 3 hydroxyacyl CoA dehydratase  3 hydroxybutanoyl CoA, EC 4.2.1.150, 4.2.1.17, 4.2.1.55
   S 3 Hydroxybutyryl CoA ⇌ Crotonoyl-CoA + H2O  (cytosol)
   Genes: G_fig_222_273_peg_3725 or G_fig_222_273_peg_4817

11. 3 hydroxyacyl CoA dehydrogenase
   3-Hydroxy-2-methylpropanoate + NAD+ → H+ + S Methylmalonate semialdehyde + NADH  (cytosol)
   Genes: G_fig_222_273_peg_4370

12. B-ketoacyl synthetase (n-C14:0), EC 2.3.1.41
   Acetyl-CoA + 17 H+ + 6 Malonyl CoA + 12 NADPH → 6 CO2 + 7 CoA + 5 H2O + 12 NADP+ + Tetradecanoate (n-C14:0)  (cytosol)
   Genes: G_fig_222_273_peg_5420

Genes: G_fig_222_273_peg_4371, G_fig_222_273_peg_357, G_fig_222_273_peg_465, G_fig_222_273_peg_4366, G_fig_222_273_peg_3725, G_fig_222_273_peg_4817, G_fig_222_273_peg_4370, G_fig_222_273_peg_5420